Fatty acid degradation in Yarrowia lipolytica
Subsystem of Genome-scale model of Yarrowia lipolytica W29 (yhong075-sketch/iyali26_gem), a genome-scale metabolic model of Yarrowia lipolytica. It holds 95 reactions and 20 genes.

- 3-oxooctadecanoyl-CoA + CoA => acetyl-CoA + palmitoyl-CoA in the peroxisome. acetyl-CoA C-acyltransferase (palmitoyl-CoA) (EC 2.3.1.16), encoded by YALI1_E22238g. Rhea 35279, 35280; MetaNetX MNXR190507.
- palmitoyl-CoA + oxygen => hydrogen peroxide + hexadec-2-enoyl-CoA in the peroxisome. acyl-CoA oxidase (hexadecanoyl-CoA) (EC 1.3.3.6), encoded by COBRAProtein99. Rhea 40167, 40168; MetaNetX MNXR152839.
- decanoyl-CoA + oxygen => hydrogen peroxide + trans-dec-2-enoyl-CoA + 4 H+_p+1 in the peroxisome. acyl-CoA oxidase (decanoyl-CoA) (EC 1.3.3.6), encoded by COBRAProtein99. Rhea 40179, 40180; MetaNetX MNXR151473.
- NAD + (R)-3-hydroxyhexacosanoyl-CoA <=> H+_p+1 + NADH + 3-oxohexacosanoyl-CoA in the peroxisome. 3-hydroxyacyl-CoA dehydrogenase (3-oxohexacosanoyl-CoA) (EC 1.1.1.n12, 4.2.1.119), encoded by YALI1_E18441g. MetaNetX MNXR145160.
- CoA + 3-oxooctanoyl-CoA + 4 H+_p+1 => acetyl-CoA + hexanoyl-CoA in the peroxisome. acetyl-CoA C-acyltransferase (hexanoyl-CoA) (EC 2.3.1.16), encoded by YALI1_E22238g. Rhea 31203, 31204; KEGG R04747; MetaNetX MNXR190498.
- oxygen + hexanoyl-CoA => hydrogen peroxide + trans-hex-2-enoyl-CoA in the peroxisome. acyl-CoA oxidase (hexanoyl-CoA) (EC 1.3.3.6), encoded by COBRAProtein99 or COBRAProtein890 or YALI1_C32886g. Rhea 40311, 40312; MetaNetX MNXR127546.
- H2O + trans-hex-2-enoyl-CoA => (R)-3-hydroxyhexanoyl-CoA in the peroxisome. 2-enoyl-CoA hydratase (3-hydroxyhexanoyl-CoA) (EC 4.2.1.17, 1.1.1.n12, 4.2.1.119), encoded by YALI1_E18441g. MetaNetX MNXR118924.
- NAD + (R)-3-hydroxyhexanoyl-CoA => NADH + 3-oxohexanoyl-CoA in the peroxisome. 3-hydroxyacyl-CoA dehydrogenase (3-oxohexanoyl-CoA) (EC 1.1.1.35, 1.1.1.n12, 4.2.1.119), encoded by YALI1_E18441g. Rhea 31143, 31144; KEGG R04748; MetaNetX MNXR188200.
- CoA + 3-oxohexanoyl-CoA => acetyl-CoA + butanoyl-CoA in the peroxisome. acetyl-CoA C-acyltransferase (butanoyl-CoA) (EC 2.3.1.16), encoded by YALI1_E22238g. KEGG R00391; MetaNetX MNXR145334.
- oxygen + butanoyl-CoA => hydrogen peroxide + trans-but-2-enoyl-CoA in the peroxisome. acyl-CoA oxidase (butanoyl-CoA) (EC 1.3.3.6), encoded by COBRAProtein99 or COBRAProtein890 or YALI1_C32886g. Rhea 40179, 40180; MetaNetX MNXR151473.
- H2O + trans-but-2-enoyl-CoA => (R)-3-hydroxybutanoyl-CoA in the peroxisome. 2-enoyl-CoA hydratase (3-hydroxybutanoyl-CoA) (EC 4.2.1.17, 1.1.1.n12, 4.2.1.119), encoded by YALI1_E18441g. MetaNetX MNXR118924.
- NAD + (R)-3-hydroxybutanoyl-CoA => NADH + acetoacetyl-CoA in the peroxisome. 3-hydroxyacyl-CoA dehydrogenase (3-oxobutanoyl-CoA) (EC 1.1.1.35, 1.1.1.n12, 4.2.1.119), encoded by YALI1_E18441g.
- CoA + acetoacetyl-CoA => 2 acetyl-CoA in the peroxisome. acetyl-CoA C-acyltransferase (acetyl-CoA) (EC 2.3.1.16), encoded by YALI1_E22238g. Rhea 21036, 21037; KEGG R00238; MetaNetX MNXR190494.
- H+_p+1 + NADPH + trans-2,trans-4-dodecadienoyl-CoA => NADP(+)_C21H28N7O17P3 + trans-dodec-3-enoyl-CoA in the peroxisome. 2,4-dienoyl-CoA reductase (trans-2,trans-4-dodecadienoyl-CoA) (EC 1.3.1.124), encoded by YALI1_C04067g or YALI1_D02000g or YALI1_E17355g. Rhea 47472, 47473; MetaNetX MNXR118869.
- trans-dodec-3-enoyl-CoA => trans-dodec-2-enoyl-CoA in the peroxisome. delta3,delta2-enoyl-CoA isomerase (trans-dodec-3-enoyl-CoA) (EC 4.2.1.17), encoded by YALI1_B14044g.
- H+_p+1 + NADPH + trans-2,trans-4-tetradecadienoyl-CoA => NADP(+)_C21H28N7O17P3 + trans-tetradec-3-enoyl-CoA in the peroxisome. 2,4-dienoyl-CoA reductase (trans-2,trans-4-tetradecadienoyl-CoA) (EC 1.3.1.124), encoded by YALI1_C04067g or YALI1_D02000g or YALI1_E17355g. Rhea 47472, 47473; MetaNetX MNXR118869.
- trans-tetradec-3-enoyl-CoA => trans-tetradec-2-enoyl-CoA in the peroxisome. delta3,delta2-enoyl-CoA isomerase (trans-tetradec-3-enoyl-CoA) (EC 4.2.1.17), encoded by YALI1_B14044g.
- CoA + 3-oxohexacosanoyl-CoA => acetyl-CoA + tetracosanoyl-CoA in the peroxisome. acetyl-CoA C-acyltransferase (tetracosanoyl-CoA) (EC 2.3.1.16), encoded by YALI1_E22238g. Rhea 78639, 78640; MetaNetX MNXR95205.
- tetracosanoyl-CoA + oxygen => hydrogen peroxide + trans-tetracos-2-enoyl-CoA in the peroxisome. acyl-CoA oxidase (tetracosanoyl-CoA) (EC 1.3.3.6), encoded by COBRAProtein308 or COBRAProtein890 or YALI1_C32886g. Rhea 40319, 40320; MetaNetX MNXR158612.
- H2O + trans-tetracos-2-enoyl-CoA => (R)-3-hydroxytetracosanoyl-CoA in the peroxisome. 2-enoyl-CoA hydratase (3-hydroxytetracosanoyl-CoA) (EC 4.2.1.17, 1.1.1.n12, 4.2.1.119, 4.2.1.134), encoded by YALI1_E18441g or YALI1_F15781g. MetaNetX MNXR118924.
- NAD + (R)-3-hydroxytetracosanoyl-CoA => H+_p+1 + NADH + 3-oxotetracosanoyl-CoA in the peroxisome. 3-hydroxyacyl-CoA dehydrogenase (3-oxotetracosanoyl-CoA) (EC 1.1.1.35, 1.1.1.n12, 4.2.1.119), encoded by YALI1_E18441g.
- CoA + 3-oxotetracosanoyl-CoA => acetyl-CoA + docosanoyl-CoA in the peroxisome. acetyl-CoA C-acyltransferase (docosanoyl-CoA) (EC 2.3.1.16), encoded by YALI1_E22238g. KEGG R00391; MetaNetX MNXR145334.
- oxygen + docosanoyl-CoA => hydrogen peroxide + trans-docos-2-enoyl-CoA in the peroxisome. acyl-CoA oxidase (docosanoyl-CoA) (EC 1.3.3.6), encoded by COBRAProtein308 or COBRAProtein890 or YALI1_C32886g. Rhea 40179, 40180; MetaNetX MNXR151473.
- H2O + trans-docos-2-enoyl-CoA => (R)-3-hydroxydocosanoyl-CoA in the peroxisome. 2-enoyl-CoA hydratase (3-hydroxydocosanoyl-CoA) (EC 4.2.1.17, 1.1.1.n12, 4.2.1.119, 4.2.1.134), encoded by YALI1_E18441g or YALI1_F15781g. MetaNetX MNXR118924.
- NAD + (R)-3-hydroxydocosanoyl-CoA => H+_p+1 + NADH + 3-oxodocosanoyl-CoA in the peroxisome. 3-hydroxyacyl-CoA dehydrogenase (3-oxodocosanoyl-CoA) (EC 1.1.1.35, 1.1.1.n12, 4.2.1.119), encoded by YALI1_E18441g.
- CoA + 3-oxodocosanoyl-CoA => acetyl-CoA + icosanoyl-CoA in the peroxisome. acetyl-CoA C-acyltransferase (icosanoyl-CoA) (EC 2.3.1.16), encoded by YALI1_E22238g. KEGG R00391; MetaNetX MNXR145334.
- oxygen + icosanoyl-CoA => hydrogen peroxide + trans-icos-2-enoyl-CoA in the peroxisome. acyl-CoA oxidase (icosanoyl-CoA) (EC 1.3.3.6), encoded by COBRAProtein308 or COBRAProtein890 or YALI1_C32886g. Rhea 40179, 40180; MetaNetX MNXR151473.
- H2O + trans-icos-2-enoyl-CoA => (R)-3-hydroxyicosanoyl-CoA in the peroxisome. 2-enoyl-CoA hydratase (3-hydroxyicosanoyl-CoA) (EC 4.2.1.17, 1.1.1.n12, 4.2.1.119, 4.2.1.134), encoded by YALI1_E18441g or YALI1_F15781g. MetaNetX MNXR118924.
- NAD + (R)-3-hydroxyicosanoyl-CoA => H+_p+1 + NADH + 3-oxoicosanoyl-CoA in the peroxisome. 3-hydroxyacyl-CoA dehydrogenase (3-oxoicosanoyl-CoA) (EC 1.1.1.35, 1.1.1.n12, 4.2.1.119), encoded by YALI1_E18441g. MetaNetX MNXR205497.
- CoA + 3-oxoicosanoyl-CoA => acetyl-CoA + stearoyl-CoA in the peroxisome. acetyl-CoA C-acyltransferase (stearoyl-CoA) (EC 2.3.1.16), encoded by YALI1_E22238g. KEGG R00391; MetaNetX MNXR145334.
- oxygen + stearoyl-CoA => hydrogen peroxide + trans-octadec-2-enoyl-CoA in the peroxisome. acyl-CoA oxidase (octadecanoyl-CoA) (EC 1.3.3.6), encoded by COBRAProtein99. Rhea 38971, 38972; MetaNetX MNXR152841.
- lauroyl-CoA + oxygen => hydrogen peroxide + trans-dodec-2-enoyl-CoA + 4 H+_p+1 in the peroxisome. acyl-CoA oxidase (dodecanoyl-CoA) (EC 1.3.3.6), encoded by COBRAProtein99. Rhea 40171, 40172; MetaNetX MNXR152834.
- oxygen + hexacosanoyl-CoA => hydrogen peroxide + trans-hexacos-2-enoyl-CoA in the peroxisome. acyl-CoA oxidase (hexacosanoyl-CoA) (EC 1.3.3.6), encoded by COBRAProtein99. Rhea 40179, 40180; MetaNetX MNXR151473.
- myristoyl-CoA + oxygen => hydrogen peroxide + trans-tetradec-2-enoyl-CoA + 4 H+_p+1 in the peroxisome. acyl-CoA oxidase (tetradecanoyl-CoA) (EC 1.3.3.6), encoded by COBRAProtein99. Rhea 40183, 40184; MetaNetX MNXR152835.
- 14 H+_p+1 + 14 NADPH + acetyl-CoA + 7 malonyl-CoA => 7 H2O + 14 NADP(+)_C21H28N7O17P3 + 7 CoA + 7 CO2 + palmitoyl-CoA in the cytoplasm. fatty-acyl-CoA synthase (n-C16:0CoA) (EC 1.1.1.100, 1.3.1.9, 2.3.1.38, 2.3.1.39, 2.3.1.41, 2.3.1.86, 3.1.2.14, 4.2.1.59), encoded by COBRAProtein878 and YALI1_B25427g. MetaNetX MNXR191059.
- 16 H+_p+1 + 16 NADPH + acetyl-CoA + 8 malonyl-CoA => 8 H2O + 16 NADP(+)_C21H28N7O17P3 + 8 CoA + 8 CO2 + stearoyl-CoA in the cytoplasm. fatty-acyl-CoA synthase (n-C18:0CoA) (EC 1.1.1.100, 1.3.1.9, 2.3.1.38, 2.3.1.39, 2.3.1.41, 2.3.1.86, 3.1.2.14, 4.2.1.59), encoded by COBRAProtein878 and YALI1_B25427g and YALI1_C15991g and COBRAProtein880. MetaNetX MNXR191063.
- CoA + ATP + laurate => diphosphate + lauroyl-CoA + AMP in the endosomal membrane. fatty-acid--CoA ligase (dodecanoate), ER membrane, encoded by YALI1_D22124g.
- CoA + ATP + myristate => diphosphate + myristoyl-CoA + AMP in the endosomal membrane. fatty-acid--CoA ligase (tetradecanoate), ER membrane (EC 6.2.1.3, 6.2.1.-), encoded by YALI1_D22124g. Rhea 33619, 33620; MetaNetX MNXR191004.
- CoA + ATP + palmitate => diphosphate + palmitoyl-CoA + AMP in the endosomal membrane. fatty-acid--CoA ligase (hexadecanoate), ER membrane (EC 6.2.1.3), encoded by YALI1_D22124g. Rhea 30751, 30752; KEGG R01280; MetaNetX MNXR191008.
- CoA + ATP + palmitoleate => palmitoleoyl-CoA + diphosphate + AMP in the endosomal membrane. fatty-acid--CoA ligase (hexadecenoate), ER membrane, encoded by YALI1_D22124g.
- CoA + ATP + stearate => diphosphate + stearoyl-CoA + AMP in the endosomal membrane. fatty-acid--CoA ligase (octadecanoate), ER membrane (EC 6.2.1.3), encoded by YALI1_D22124g. Rhea 33615, 33616; MetaNetX MNXR137208.
- CoA + ATP + oleate => oleoyl-CoA + diphosphate + AMP in the endosomal membrane. fatty-acid--CoA ligase (octadecenoate), ER membrane, encoded by YALI1_D22124g.
- CoA + ATP + laurate => diphosphate + AMP + lauroyl-CoA in the lipid particle. fatty-acid--CoA ligase (dodecanoate), lipid particle, encoded by YALI1_D22124g.
- CoA + ATP + myristate => diphosphate + AMP + myristoyl-CoA in the lipid particle. fatty-acid--CoA ligase (tetradecanoate), lipid particle (EC 6.2.1.3, 6.2.1.-), encoded by YALI1_D22124g. Rhea 33619, 33620; MetaNetX MNXR191004.
- CoA + ATP + palmitate => diphosphate + AMP + palmitoyl-CoA in the lipid particle. fatty-acid--CoA ligase (hexadecanoate), lipid particle (EC 6.2.1.3), encoded by YALI1_D22124g. Rhea 30751, 30752; KEGG R01280; MetaNetX MNXR191008.
- CoA + ATP + palmitoleate => diphosphate + AMP + palmitoleoyl-CoA in the lipid particle. fatty-acid--CoA ligase (hexadecenoate), lipid particle, encoded by YALI1_D22124g.
- CoA + ATP + stearate => diphosphate + AMP + stearoyl-CoA in the lipid particle. fatty-acid--CoA ligase (octadecanoate), lipid particle (EC 6.2.1.3), encoded by YALI1_D22124g. Rhea 33615, 33616; MetaNetX MNXR137208.
- CoA + ATP + oleate => diphosphate + AMP + oleoyl-CoA in the lipid particle. fatty-acid--CoA ligase (octadecenoate), lipid particle, encoded by YALI1_D22124g.
- CoA + ATP + palmitoleate => AMP + diphosphate + palmitoleoyl-CoA in the peroxisome. fatty-acid--CoA ligase (hexadecenoate), peroxisome, encoded by YALI1_E19172g.
- oxygen + palmitoleoyl-CoA => hydrogen peroxide + trans-2,cis-9-hexadecadienoyl-CoA in the peroxisome. acyl-CoA oxidase (palmitoleoyl-CoA) (EC 1.3.3.6), encoded by COBRAProtein308 or COBRAProtein890 or YALI1_C32886g. Rhea 40179, 40180; MetaNetX MNXR151473.
- H2O + trans-2,cis-9-hexadecadienoyl-CoA => (R)-3-hydroxy-cis-hexadec-9-enoyl-CoA in the peroxisome. 2-enoyl-CoA hydratase (3-hydroxy-cis-hexadec-9-enoyl-CoA) (EC 1.1.1.n12, 4.2.1.119), encoded by YALI1_E18441g.
- NAD + (R)-3-hydroxy-cis-hexadec-9-enoyl-CoA => H+_p+1 + NADH + 3-oxo-cis-hexadec-9-enoyl-CoA in the peroxisome. 3-hydroxyacyl-CoA dehydrogenase (3-oxo-cis-hexadec-9-enoyl-CoA) (EC 1.1.1.n12, 4.2.1.119), encoded by YALI1_E18441g.
- CoA + 3-oxo-cis-hexadec-9-enoyl-CoA => acetyl-CoA + cis-tetradec-7-enoyl-CoA in the peroxisome. acetyl-CoA C-acyltransferase (cis-tetradec-7-enoyl-CoA) (EC 2.3.1.16), encoded by YALI1_E22238g. MetaNetX MNXR135489.
- oxygen + cis-tetradec-7-enoyl-CoA => hydrogen peroxide + trans-2,cis-7-tetradecadienoyl-CoA in the peroxisome. acyl-CoA oxidase (cis-tetradec-7-enoyl-CoA) (EC 1.3.3.6), encoded by COBRAProtein308 or COBRAProtein890 or YALI1_C32886g.
- H2O + trans-2,cis-7-tetradecadienoyl-CoA => (R)-3-hydroxy-cis-tetradec-7-enoyl-CoA in the peroxisome. 2-enoyl-CoA hydratase (3-hydroxy-cis-tetradec-7-enoyl-CoA) (EC 1.1.1.n12, 4.2.1.119), encoded by YALI1_E18441g.
- NAD + (R)-3-hydroxy-cis-tetradec-7-enoyl-CoA => H+_p+1 + NADH + 3-oxo-cis-tetradec-7-enoyl-CoA in the peroxisome. 3-hydroxyacyl-CoA dehydrogenase (3-oxo-cis-tetradec-7-enoyl-CoA) (EC 1.1.1.n12, 4.2.1.119), encoded by YALI1_E18441g.
- CoA + 3-oxo-cis-tetradec-7-enoyl-CoA => acetyl-CoA + cis-dodec-5-enoyl-CoA in the peroxisome. acetyl-CoA C-acyltransferase (cis-dodec-5-enoyl-CoA) (EC 2.3.1.16), encoded by YALI1_E22238g. MetaNetX MNXR135489.
- oxygen + cis-dodec-5-enoyl-CoA => hydrogen peroxide + trans-2,cis-5-dodecadienoyl-CoA in the peroxisome. acyl-CoA oxidase (cis-dodec-5-enoyl-CoA) (EC 1.3.3.6), encoded by COBRAProtein308 or COBRAProtein890 or YALI1_C32886g.
- H2O + trans-2,cis-5-dodecadienoyl-CoA => (R)-3-hydroxy-cis-dodec-5-enoyl-CoA in the peroxisome. 2-enoyl-CoA hydratase (3-hydroxy-cis-dodec-5-enoyl-CoA) (EC 1.1.1.n12, 4.2.1.119), encoded by YALI1_E18441g.
- NAD + (R)-3-hydroxy-cis-dodec-5-enoyl-CoA => H+_p+1 + NADH + 3-oxo-cis-dodec-5-enoyl-CoA in the peroxisome. 3-hydroxyacyl-CoA dehydrogenase (3-oxo-cis-dodec-5-enoyl-CoA) (EC 1.1.1.n12, 4.2.1.119), encoded by YALI1_E18441g.
- CoA + 3-oxo-cis-dodec-5-enoyl-CoA => acetyl-CoA + cis-dec-3-enoyl-CoA in the peroxisome. acetyl-CoA C-acyltransferase (cis-dec-3-enoyl-CoA) (EC 2.3.1.16), encoded by YALI1_E22238g. MetaNetX MNXR135489.
- cis-dec-3-enoyl-CoA => trans-dec-2-enoyl-CoA in the peroxisome. delta3,delta2-enoyl-CoA isomerase (cis-dec-3-enoyl-CoA) (EC 4.2.1.17), encoded by YALI1_B14044g.
- trans-2,cis-5-dodecadienoyl-CoA => trans-3,cis-5-dodecadienoyl-CoA in the peroxisome. delta3,delta2-enoyl-CoA isomerase (trans-2,cis-5-dodecadienoyl-CoA) (EC 4.2.1.17), encoded by YALI1_B14044g.
- trans-3,cis-5-dodecadienoyl-CoA => trans-2,trans-4-dodecadienoyl-CoA in the peroxisome. delta(3,5)-delta(2,4)-dienoyl-CoA isomerase (trans-3,cis-5-dodecadienoyl-CoA) (EC 4.2.1.17), encoded by YALI1_B14044g.
- CoA + ATP + stearate => stearoyl-CoA + AMP + diphosphate in the peroxisome. fatty-acid--CoA ligase (octadecanoate), peroxisome (EC 6.2.1.3), encoded by YALI1_E19172g. Rhea 33615, 33616; MetaNetX MNXR137208.
- CoA + ATP + oleate => AMP + diphosphate + oleoyl-CoA in the peroxisome. fatty-acid--CoA ligase (octadecenoate), peroxisome, encoded by YALI1_E19172g.
- oxygen + oleoyl-CoA => hydrogen peroxide + trans-2,cis-9-octadecadienoyl-CoA in the peroxisome. acyl-CoA oxidase (oleoyl-CoA) (EC 1.3.3.6), encoded by COBRAProtein308 or COBRAProtein890 or YALI1_C32886g. Rhea 40179, 40180; MetaNetX MNXR151473.
- H2O + trans-2,cis-9-octadecadienoyl-CoA => (R)-3-hydroxy-cis-octadec-9-enoyl-CoA in the peroxisome. 2-enoyl-CoA hydratase (3-hydroxy-cis-octadec-9-enoyl-CoA) (EC 1.1.1.n12, 4.2.1.119), encoded by YALI1_E18441g.
- NAD + (R)-3-hydroxy-cis-octadec-9-enoyl-CoA => H+_p+1 + NADH + 3-oxo-cis-octadec-9-enoyl-CoA in the peroxisome. 3-hydroxyacyl-CoA dehydrogenase (3-oxo-cis-octadec-9-enoyl-CoA) (EC 1.1.1.n12, 4.2.1.119), encoded by YALI1_E18441g.
- CoA + 3-oxo-cis-octadec-9-enoyl-CoA => acetyl-CoA + cis-hexadec-7-enoyl-CoA in the peroxisome. acetyl-CoA C-acyltransferase (cis-hexadec-7-enoyl-CoA) (EC 2.3.1.16), encoded by YALI1_E22238g. MetaNetX MNXR159064.
- oxygen + cis-hexadec-7-enoyl-CoA => hydrogen peroxide + trans-2,cis-7-hexadecadienoyl-CoA in the peroxisome. acyl-CoA oxidase (cis-hexadec-7-enoyl-CoA) (EC 1.3.3.6), encoded by COBRAProtein308 or COBRAProtein890 or YALI1_C32886g.
- H2O + trans-2,cis-7-hexadecadienoyl-CoA => (R)-3-hydroxy-cis-hexadec-7-enoyl-CoA in the peroxisome. 2-enoyl-CoA hydratase (3-hydroxy-cis-hexadec-7-enoyl-CoA) (EC 1.1.1.n12, 4.2.1.119), encoded by YALI1_E18441g.
- NAD + (R)-3-hydroxy-cis-hexadec-7-enoyl-CoA => H+_p+1 + NADH + 3-oxo-cis-hexadec-7-enoyl-CoA in the peroxisome. 3-hydroxyacyl-CoA dehydrogenase (3-oxo-cis-hexadec-7-enoyl-CoA) (EC 1.1.1.n12, 4.2.1.119), encoded by YALI1_E18441g.
- CoA + 3-oxo-cis-hexadec-7-enoyl-CoA => acetyl-CoA + cis-tetradec-5-enoyl-CoA in the peroxisome. acetyl-CoA C-acyltransferase (cis-tetradec-5-enoyl-CoA) (EC 2.3.1.16), encoded by YALI1_E22238g. MetaNetX MNXR135489.
- oxygen + cis-tetradec-5-enoyl-CoA => hydrogen peroxide + trans-2,cis-5-tetradecadienoyl-CoA in the peroxisome. acyl-CoA oxidase (cis-tetradec-5-enoyl-CoA) (EC 1.3.3.6), encoded by COBRAProtein308 or COBRAProtein890 or YALI1_C32886g.
- H2O + trans-2,cis-5-tetradecadienoyl-CoA => (R)-3-hydroxy-cis-tetradec-5-enoyl-CoA in the peroxisome. 2-enoyl-CoA hydratase (3-hydroxy-cis-tetradec-5-enoyl-CoA) (EC 1.1.1.n12, 4.2.1.119), encoded by YALI1_E18441g.
- NAD + (R)-3-hydroxy-cis-tetradec-5-enoyl-CoA => H+_p+1 + NADH + 3-oxo-cis-tetradec-5-enoyl-CoA in the peroxisome. 3-hydroxyacyl-CoA dehydrogenase (3-oxo-cis-tetradec-5-enoyl-CoA) (EC 1.1.1.n12, 4.2.1.119), encoded by YALI1_E18441g.
- CoA + 3-oxo-cis-tetradec-5-enoyl-CoA => acetyl-CoA + cis-dodec-3-enoyl-CoA in the peroxisome. acetyl-CoA C-acyltransferase (cis-dodec-3-enoyl-CoA) (EC 2.3.1.16), encoded by YALI1_E22238g. KEGG R08095; MetaNetX MNXR111674.
- cis-dodec-3-enoyl-CoA => trans-dodec-2-enoyl-CoA + 4 H+_p+1 in the peroxisome. delta3,delta2-enoyl-CoA isomerase (cis-dodec-3-enoyl-CoA) (EC 4.2.1.17), encoded by YALI1_B14044g.
- trans-2,cis-5-tetradecadienoyl-CoA => trans-3,cis-5-tetradecadienoyl-CoA in the peroxisome. delta3,delta2-enoyl-CoA isomerase (trans-2,cis-5-tetradecadienoyl-CoA) (EC 4.2.1.17), encoded by YALI1_B14044g.
- trans-3,cis-5-tetradecadienoyl-CoA => trans-2,trans-4-tetradecadienoyl-CoA in the peroxisome. delta(3,5)-delta(2,4)-dienoyl-CoA isomerase (trans-3,cis-5-tetradecadienoyl-CoA) (EC 4.2.1.17), encoded by YALI1_B14044g.
- ATP + CoA + arachidate => AMP + diphosphate + icosanoyl-CoA in the endosome. fatty-acid--CoA ligase (arachidate), cell envelope (EC 6.2.1.3), encoded by YALI1_D22124g. MetaNetX MNXR180423.
- ATP + CoA + behenate => AMP + diphosphate + docosanoyl-CoA in the endosome. fatty-acid--CoA ligase (behenate), cell envelope, encoded by YALI1_D22124g.
- ATP + CoA + lignoceric acid => AMP + diphosphate + tetracosanoyl-CoA in the endosome. fatty-acid--CoA ligase (lignoceric acid), cell envelope, encoded by YALI1_D22124g.
- ATP + CoA + cerotic acid => AMP + diphosphate + hexacosanoyl-CoA in the endosome. fatty-acid--CoA ligase (cerotic acid), cell envelope, encoded by YALI1_D22124g.
- CoA + ATP + behenate => diphosphate + docosanoyl-CoA + AMP in the endosomal membrane. fatty-acid--CoA ligase (behenate), ER membrane, encoded by YALI1_D22124g.
- CoA + ATP + lignoceric acid => diphosphate + tetracosanoyl-CoA + AMP in the endosomal membrane. fatty-acid--CoA ligase (lignoceric acid), ER membrane, encoded by YALI1_D22124g.
- CoA + ATP + cerotic acid => diphosphate + hexacosanoyl-CoA + AMP in the endosomal membrane. fatty-acid--CoA ligase (cerotic acid), ER membrane, encoded by YALI1_D22124g.
- CoA + ATP + behenate => diphosphate + AMP + docosanoyl-CoA in the lipid particle. fatty-acid--CoA ligase (behenate), lipid particle, encoded by YALI1_D22124g.
- CoA + ATP + lignoceric acid => diphosphate + AMP + tetracosanoyl-CoA in the lipid particle. fatty-acid--CoA ligase (lignoceric acid), lipid particle, encoded by YALI1_D22124g.
- CoA + ATP + cerotic acid => diphosphate + AMP + hexacosanoyl-CoA in the lipid particle. fatty-acid--CoA ligase (cerotic acid), lipid particle, encoded by YALI1_D22124g.
- octanoyl-CoA + oxygen => hydrogen peroxide + trans-oct-2-enoyl-CoA in the peroxisome. acyl-CoA oxidase (octanoyl-CoA) (EC 1.3.3.6), encoded by COBRAProtein99 or COBRAProtein890 or YALI1_C32886g. Rhea 40175, 40176; MetaNetX MNXR151215.
- H2O + trans-oct-2-enoyl-CoA => (R)-3-hydroxyoctanoyl-CoA in the peroxisome. 2-enoyl-CoA hydratase (3-hydroxyoctanoyl-CoA) (EC 4.2.1.17, 1.1.1.n12, 4.2.1.119), encoded by YALI1_E18441g. MetaNetX MNXR118924.
- NAD + (R)-3-hydroxyoctanoyl-CoA => 4 H+_p+1 + NADH + 3-oxooctanoyl-CoA in the peroxisome. 3-hydroxyacyl-CoA dehydrogenase (3-oxooctanoyl-CoA) (EC 1.1.1.35, 1.1.1.n12, 4.2.1.119), encoded by YALI1_E18441g. Rhea 31195, 31196; KEGG R04745; MetaNetX MNXR145162.
- FAD + glutaryl-CoA => CO2 + FADH2 + crotonoyl-CoA in the mitochondria. glutaryl-CoA dehydrogenase (EC 1.8.1.4, 2.3.1.61), encoded by COBRAProtein548 and YALI1_E20192g and YALI1_D26360g. MetaNetX MNXR115931.